Exchange and demand reactions in an organism or community that the file does not name
Subsystem of P3_C3 (Mvgnu/glyclact), a genome-scale metabolic model of an organism or community that the file does not name. It holds 231 reactions.

Boundary reactions, extracellular space, both ways: (S)-Propane-1,2-diol; 1,4-alpha-D-glucan; 1,5-Diaminopentane; 2,5-diketo-D-gluconate; 2-Aminoethylphosphonate; 2-Dehydro-D-gluconate; 2 hydroxy 3 methyl butanoate; 2 hydroxy 3 methyl pentanoate; 2 Hydroxymethyl phenol; 2 methyl butanoic acid; 2 methylbutyraldehyde; 2 methylpropanoic acid; 2-Oxobutanoate; 2-Phosphoglycolate; N N bis 3 5 dinitrotolyl amine; 3 CMP; Guanosine 3 phosphate; 3 methylbutanoic acid; 3 UMP; 4-Aminobutanoate; 4-Amino-5-hydroxymethyl-2-methylpyrimidine; Trans 4 Hydroxy L proline; L-alanine-D-glutamate-meso-2,6-diaminoheptanedioate-D-alanine; L-alanine-D-glutamate-meso-2,6-diaminoheptanedioate; L-Cysteate; L Arabinitol; L Arabinitol; Acetate; Acetaldehyde; N-Acetyl-D-glucosamine; N-Acetyl-L-glutamate; N-Acetylneuraminate; R Acetoin; Acetamide; Beta-Alanine; Ala L asp L; Ala L glu L; Ala-L-Thr-L; D-Alanine; L-Alanine; Ala-Gln; Ala-His; Ala-Leu; D-Alanyl-D-alanine; L-alanylglycine; D-Allose; AMP; N-Acetyl-D-glucosamine(anhydrous)N-Acetylmuramic acid; L-Arabinose; Arbutin; L-Arginine; L-Ascorbate; L-Asparagine; Arsenite; Arsenate; D-Aspartate; L-Aspartate; R R 2 3 Butanediol; Biotin; Calcium; Cadmium; Cellulose (n=4 repeating units); Cellobiose; Cys Gly; Choline; Choline sulfate; Chorismate; Chloride; CMP; CO2; Co2+; L-Carnitine; Creatinine; Crotonobetaine; Copper; L-Cysteine; 2,3-dihydroxybenzoate; Decanoate (n-C10:0); Deoxyribose; DTMP; Enterochelin; Flavin adenine dinucleotide oxidized; Formaldehyde; Fe2+; Iron (Fe3+); Ferrypyoverdine P putida KT2440 specific; Fe-enterobactin; FMN C17H19N4O9P; Folate; Formate; D-Fructose; Sn-Glycero-3-phosphocholine; Glycerophosphoglycerol; Sn-Glycero-3-phospho-1-inositol; Glycerophosphoserine; Beta D-Galactose; D-Galactose; Galactitol; D-Galacturonate; D-Glucosamine; Glycolaldehyde; D-Glucose; Alpha D-glucose; D Gluconate; D-Glucuronate; L-Glutamine; L-Glutamate; Gly asn L; Gly asp L; Gly-Cys; Glycine; Gly-Gln; Gly glu L; Gly-Leu; Gly-Met; Gly-Phe; Gly pro L C7H12N2O3; Gly-Tyr; Glycine betaine; Glycerol 3-phosphate; Glycerol; Glycine-glycine-glutamine tripeptide; GMP; Reduced glutathione; Guanine; H2O; H+; Bicarbonate; L-Histidine; L-Homoserine; Hydroquinone; Hexanoate (n-C6:0); Hypoxanthine; Indole 3 acetaldehyde; L-Isoleucine; Iron bound extracellular staphyloferrin A; Iron bound extracellular staphyloferrin B; Potassium; Lactose; L-Leucine; Lipoate; L-Lysine; Lysine-glutamine-glycine tripeptide; Alpha Methyl D glucoside; L-Malate; Maltose; Maltoheptaose; Maltohexaose; Maltotriose; D-Mannose 1-phosphate.
Boundary reactions, extracellular space, both ways: 2(alpha-D-Mannosyl-6-phosphate)-D-glycerate; D-Mannose; Beta Methylglucoside; Methanol; Met L ala L C8H16N2O3S; D-Methionine; L-Methionine; L methionine R oxide; L Methionine S oxide; L-methionine-R-sulfoxide; L-Methionine Sulfoxide; Magnesium; Manganese; D-Mannitol 1-phosphate; D-Mannitol; Molybdate; Methanesulfonate; Sodium; Ammonium; Nickel; NMN; Nitrate; Nitric oxide; O2; Octadecenoate (n-C18:1); Octanoate (n-C8:0); L Ornithine; Ornithine; P-methyltoluene; Phenylacetaldehyde; L-Phenylalanine; Protoheme; Phosphate; (R)-Pantothenate; Propanal; Propanoyl phosphate; Diphosphate; L-Proline; Proline-histidine-glutamine tripeptide; Putrescine; Pyridoxine; Pyoverdine P putida specific; Raffinose; D-Ribose; Riboflavin C17H20N4O6; Salmochelin-S4; Salmochelin-S4-Fe-III; Salmochelin-SX; Salicin; D-Sorbitol; Selenate; D-Serine; L-Serine; Serine-glutamine-glycine tripeptide; Selenite; Sulfate; Spermidine; Staphyloferrin A; Staphyloferrin B; Succinate; Sucrose; Taurine; Thiamin; L-Threonine; Thymine; 2 4 6 Trinitrotoluene; Trehalose; L-Tryptophan; Thiosulfate; Trithionate; L-Tyrosine; UDP-N-acetyl-3-O-(1-carboxyvinyl)-D-glucosamine; Undecaprenyl phosphate; Uracil; L-Valine; Xanthine; D-Xylose; Zinc; (S)-Lactate.
Boundary reactions, cytosol, leaves the system: 4-Hydroxy-benzyl alcohol; Lipoate (protein bound).